Cardiolipin Biosynthesis CL(12:0/14:1(11Z)/20:1(13Z)/20:1(11Z)) (PW006549)

Organism: Saccharomyces cerevisiae S288C
Source: YMDB

Reactions of these enzymes among the pathway's metabolites:
1. PA(12:0/14:1(11Z)) + Hydrogen Ion + Cytidine triphosphate => Pyrophosphate + CDP-DG(12:0/14:1(11Z)); enzyme: Phosphatidate cytidylyltransferase (CDS1), Phosphatidate cytidylyltransferase, mitochondrial (TAM41)
2. CDP-DG(12:0/14:1(11Z)) + Glycerol 3-phosphate => PGP(16:0/16:0) + Hydrogen Ion + Cytidine monophosphate; enzyme: CDP-diacylglycerol--glycerol-3-phosphate 3-phosphatidyltransferase (PGS1)
3. PGP(16:0/16:0) + water => phosphate + PG(16:0/16:0); enzyme: Phosphatidylglycerophosphatase GEP4, mitochondrial (GEP4)
4. PG(16:0/16:0) + CDP-DG(20:1(13Z)/20:1(11Z)) => Cytidine monophosphate + Hydrogen Ion + CL(12:0/14:1(11Z)/20:1(13Z)/20:1(11Z)); enzyme: Cardiolipin synthase (CRD1)
5. CL(12:0/14:1(11Z)/20:1(13Z)/20:1(11Z)) => 1-MLCL(0:0/16:0/16:0/16:0); enzyme: Cld1p (N1P9W4)
6. 2-MLCL(16:0/16:0/16:0/0:0) => CL(12:0/14:1(11Z)/20:1(13Z)/20:1(11Z)); enzyme: Taz1p (N1NWI7)

Proteins:
Probable 1-acyl-sn-glycerol-3-phosphate acyltransferase (SLC1, YDL052C, P33333); Glycerol-3-phosphate O-acyltransferase 1 (GPT1, YBL011W, P32784); Glycerol-3-phosphate O-acyltransferase 2 (GPT2, YKR067W, P36148); Lysophospholipid acyltransferase (ALE1, YOR175C, Q08548); CDP-diacylglycerol--glycerol-3-phosphate 3-phosphatidyltransferase (PGS1, YCL004W, P25578); Phosphatidate cytidylyltransferase (CDS1, YBR029C, P38221); Cardiolipin synthase (CRD1, YDL142C, Q07560); Lipase 5 (TGL5, YOR081C, Q12043); Lipase 4 (TGL4, YKR089C, P36165); Phosphatidylglycerophosphatase GEP4, mitochondrial (GEP4, YHR100C, P38812); Taz1p (N1NWI7); Cld1p (N1P9W4); Mitochondrial distribution and morphology protein 35 (MDM35, YKL053C-A, O60200); Mitochondrial distribution and morphology protein 10 (MDM10, YAL010C, P18409); Maintenance of mitochondrial morphology protein 1 (MMM1, YLL006W, P41800); Mitochondrial distribution and morphology protein 34 (MDM34, YGL219C, P53083); Phosphatidate cytidylyltransferase, mitochondrial (TAM41, YGR046W, P53230); Protein UPS1, mitochondrial (UPS1, YLR193C, Q05776); Lysophosphatidic acid:oleoyl-CoA acyltransferase 1 (LOA1, YPR139C, Q06508); Mitochondrial distribution and morphology protein 12 (MDM12, YOL009C, Q92328)

Metabolites:
Coenzyme A; Glycerol 3-phosphate; Pyrophosphate; LPA(16:0/0:0); Cytidine triphosphate; Palmityl-CoA; Dihydroxyacetone phosphate; Cytidine monophosphate; NADPH; NADP; hexadec-2-enoyl-CoA; palmitoyl-CoA; hydron; water; phosphate; PA(16:0/16:1(9Z)); CL(12:0/14:1(11Z)/20:1(13Z)/20:1(11Z)); 1-MLCL(0:0/16:0/16:0/16:0); 2-MLCL(16:0/16:0/16:0/0:0); CDP-DG(12:0/14:1(11Z)); CDP-DG(20:1(13Z)/20:1(11Z)); PA(12:0/14:1(11Z)); PGP(16:0/16:0); PG(16:0/16:0); Glycerone phosphate